Reactions with no subsystem in Streptococcus mutans SF1
Subsystem of AGORA2 Streptococcus mutans SF1, a genome-scale metabolic model of Streptococcus mutans SF1, version 2.01. It holds 8 reactions and 11 genes.

1. ATP synthase (four protons for one ATP) (ATPS4), EC 3.6.3.14
   ADP [cytosol] + 4 H+ [extracellular space] + phosphate [cytosol] => ATP [cytosol] + H2O [cytosol] + 3 H+ [cytosol]
   Genes: SMU80_RS01840 and SMU80_RS01850 and (SMU80_RS01830 or I6L88_RS02085) and SMU80_RS01845 and unknown genes and SMU80_RS01835 and unknown gene

2. cytochrome oxidase bd (ubiquinol-8: 2 protons) (CYTBD), EC 1.10.3.14
   2 H+ [cytosol] + 0.5 O2 [cytosol] + Ubiquinol-8 [cytosol] => H2O [cytosol] + 2 H+ [extracellular space] + Ubiquinone-8 [cytosol]
   Genes: SMU80_RS01270 and unknown genes and SMU80_RS01275 and unknown gene

3. Fe2 NAD oxidoreductase (FE2DH)
   2 Fe2+ + H+ + NAD+ <=> 2 Fe3+ + NADH  (cytosol)
   Genes: SMU80_RS06160

4. bio1
   0.0079397 10-Formyltetrahydrofolate + 0.0079397 2-Demethylmenaquinone 8 + 0.0079397 5-Methyltetrahydrofolate + 0.0079397 acyl carrier protein + 0.0018061 Peptidoglycan polymer (n subunits) + 0.0079397 Adenosylcobalamin + 0.0018061 Anteisoheptadecanoyllipoteichoic acid (n=24), linked, unsubstituted + 0.0018061 Anteisoheptadecanoyllipoteichoic acid (n=24), linked, N-acetyl-D-glucosamine + 0.0018061 Anteisoheptadecanoyllipoteichoic acid (n=24), linked, D-alanine substituted + 0.0018061 Anteisoheptadecanoyllipoteichoic acid (n=24), linked, glucose substituted + 0.26756 L-alanine + 0.0079397 S-Adenosyl-L-methionine + 0.1934 L-arginine + 0.14833 L-asparagine + 0.14833 L-aspartate + 41.2914 ATP + 0.0079397 calcium(2+) + 0.0079397 Chloride + 0.0085871 cardiolipin (tetraoctadecanoyl, n-C18:0) + 0.0085871 cardiolipin (14-methyl-hexadecanoyl, anteiso-C17) + 0.0085871 cardiolipin (15-methyl-hexadecanoyl, iso-C17) + 0.0079397 CoA + 0.0079397 Co2+ + 0.026124 CTP + 0.0079397 Cu2+ + 0.056954 L-cysteine + 0.016986 dATP + 0.0098908 dCTP + 0.0098908 dGTP + DNA replication + 0.016986 dTTP + 0.0079397 FAD + 0.0079397 Fe2+ + 0.0079397 Fe3+ + 0.261 L-glutamine + 0.261 L-glutamate + 0.40933 Glycine + 0.0018061 glycerol teichoic acid (n=45), linked, unsubstituted + 0.0018061 glycerol teichoic acid (n=45), linked, D-ala substituted + 0.0018061 glycerol teichoic acid (n=45), linked, glucose substituted + 0.0079397 Reduced glutathione + 0.042403 GTP + 41.257 H+ + 0.081948 L-histidine + 0.0018061 Isoheptadecanoyllipoteichoic acid (n=24), linked, unsubstituted + 0.0018061 Isoheptadecanoyllipoteichoic acid (n=24), linked, N-acetyl-D-glucosamine + 0.0018061 Isoheptadecanoyllipoteichoic acid (n=24), linked, D-alanine substituted + 0.0018061 Isoheptadecanoyllipoteichoic acid (n=24), linked, glucose substituted + 0.27043 L-isoleucine + 0.0079397 potassium + 0.34746 L-leucine + 0.3237 L-lysine + 0.1135 L-methionine + 0.0079397 magnesium + 0.0079397 Mn2+ + 0.0079397 Menaquinone 8 + 0.0079397 NAD+ + 0.0079397 NADP+ + 0.0085871 phosphatidylethanolamine (dioctadecanoyl, n-C18:0) + 0.0085871 Phosphatidylethanolamine (14-methyl-hexadecanoyl, anteiso-C17) + 0.0085871 Phosphatidylethanolamine (15-methyl-hexadecanoyl, iso-C17) + 0.0085871 Phosphatidylglycerol (dioctadecanoyl, n-C18:0) + 0.0085871 Phosphatidylglycerol (14-methyl-hexadecanoyl, anteiso-C17) + 0.0085871 Phosphatidylglycerol (15-methyl-hexadecanoyl, iso-C17) + 0.17619 L-phenylalanine + 0.0079397 Protoheme + 0.16103 L-proline + Protein biosynthesis + 0.0079397 Putrescine + 0.0079397 Pyridoxal 5-phosphate + 0.0079397 Ubiquinone-8 + 0.0079397 Riboflavin + RNA transcription + 0.21675 L-serine + 0.0079397 Siroheme + 0.0079397 sulfate + 0.0079397 Spermidine + 0.0018061 Stearoyllipoteichoic acid (n=24), linked, unsubstituted + 0.0018061 Stearoyllipoteichoic acid (n=24), linked, N-acetyl-D-glucosamine + 0.0018061 Stearoyllipoteichoic acid (n=24), linked, D-alanine substituted + 0.0018061 Stearoyllipoteichoic acid (n=24), linked, glucose substituted + 0.0018061 minor teichoic acid (acetylgalactosamine glucose phosphate, n=30) + 0.0079397 5,6,7,8-Tetrahydrofolate + 0.0079397 Thiamine diphosphate + 0.18684 L-threonine + 0.054496 L-tryptophan + 0.11104 L-tyrosine + 0.0018061 Undecaprenyl diphosphate + 0.028225 UTP + 0.30772 L-valine + 0.0079397 Zinc => 0.0072242 Peptidoglycan polymer (n-1 subunits) + 41.257 ADP + 0.0079397 apoprotein + Produced biomass + 0.0079397 Cobinamide + 0.0079397 5,6-Dimethylbenzimidazole + 45.354 H2O + 41.2491 phosphate + 0.1849 Diphosphate  (cytosol)

5. flavin reductase (NAD) (FLVRx), EC 1.5.1.36, 1.5.1.41
   H+ + NADH + Riboflavin => NAD+ + Reduced riboflavin  (cytosol)
   Genes: SMU80_RS05385

6. NADH dehydrogenase (ubiquinone-8 & 3.5 protons) (NADH6), EC 1.6.5.3
   4.5 H+ [cytosol] + NADH [cytosol] + Ubiquinone-8 [cytosol] => 3.5 H+ [extracellular space] + NAD+ [cytosol] + Ubiquinol-8 [cytosol]
   Genes: WP_002268749.1

7. NADH dehydrogenase (menaquinone-8 & 2 protons) (NADH7), EC 1.6.5.3
   3 H+ [cytosol] + Menaquinone 8 [cytosol] + NADH [cytosol] => 2 H+ [extracellular space] + Menaquinol 8 [cytosol] + NAD+ [cytosol]
   Genes: WP_002268749.1

8. NADH dehydrogenase (demethylmenaquinone-8 & 2.8 protons) (NADH8), EC 1.6.5.3
   2-Demethylmenaquinone 8 [cytosol] + 3.8 H+ [cytosol] + NADH [cytosol] => 2-Demethylmenaquinol 8 [cytosol] + 2.8 H+ [extracellular space] + NAD+ [cytosol]
   Genes: WP_002268749.1

Genes: SMU80_RS01840, SMU80_RS01850, SMU80_RS01830, I6L88_RS02085, SMU80_RS01845, SMU80_RS01835, SMU80_RS01270, SMU80_RS01275, SMU80_RS06160, SMU80_RS05385, WP_002268749.1